# Biosynthesis of secondary metabolites - Xanthomonas fragariae (part 2 of 2)
KEGG pathway xfr01110
Organism: Xanthomonas fragariae (Prokaryotes > Bacteria > other Gammaproteobacteria > Xanthomonas)
Derived from the reference map by orthology, which does not show that the pathway is active here.

## Further reactions
- cis-beta-D-Glucosyl-2-hydroxycinnamate <=> cis-2-Hydroxycinnamate. cis-beta-D-Glucosyl-2-hydroxycinnamate + H2O <=> cis-2-Hydroxycinnamate + D-Glucose (R04998, EC 3.2.1.21). Catalysed by beta-glucosidase: BER92_10775, BER92_13775, BER92_18215.
- Malonyl-CoA <=> Dodecanoyl-[acyl-carrier protein]. Malonyl-CoA + Acetyl-CoA <=> Dodecanoyl-[acyl-carrier protein] (R11671). Catalysed by 3-oxoacyl-[acyl-carrier protein] reductase: BER92_01730, fabG (BER92_14005); [acyl-carrier-protein] S-malonyltransferase: BER92_14010, BER92_17390.
- Pyruvate <=> Phosphoenolpyruvate. ATP + Pyruvate + H2O <=> AMP + Phosphoenolpyruvate + Orthophosphate (R00199, EC 2.7.9.2). Catalysed by pyruvate, water dikinase: BER92_11720.
- Pyruvate <=> Phosphoenolpyruvate. ATP + Pyruvate <=> ADP + Phosphoenolpyruvate (R00200, EC 2.7.1.40). Catalysed by pyruvate kinase: BER92_16785.
- Pyruvate <=> Acetyl-CoA. Pyruvate + CoA + NAD+ <=> Acetyl-CoA + CO2 + NADH + H+ (R00209, EC 1.2.1.104). Catalysed by pyruvate dehydrogenase E1 component: BER92_17345; dihydrolipoyl dehydrogenase: BER92_08035, BER92_15940.
- Sinapyl alcohol <=> Syringyl lignin (R03919, EC 1.11.1.21). Catalysed by catalase-peroxidase: BER92_13245.
- L-Tyrosine <=> 3-(4-Hydroxyphenyl)pyruvate. L-Tyrosine + 2-Oxoglutarate <=> 3-(4-Hydroxyphenyl)pyruvate + L-Glutamate (R00734, EC 2.6.1.57, 2.6.1.9). Catalysed by histidinol-phosphate aminotransferase: BER92_09210; aromatic-amino-acid transaminase: BER92_01975.
- Coniferyl alcohol <=> Guaiacyl lignin (R02596, EC 1.11.1.21). Catalysed by catalase-peroxidase: BER92_13245.
- 4-Coumaryl alcohol <=> p-Hydroxyphenyl lignin (R04007, EC 1.11.1.21). Catalysed by catalase-peroxidase: BER92_13245.
- Dimethylallyl diphosphate <=> tRNA containing 6-isopentenyladenosine. Dimethylallyl diphosphate + tRNA adenine <=> Diphosphate + tRNA containing 6-isopentenyladenosine (R01122, EC 2.5.1.75). Catalysed by tRNA dimethylallyltransferase: BER92_11175.
- Dimethylallyl diphosphate <=> 1-Hydroxy-2-methyl-2-butenyl 4-diphosphate. Dimethylallyl diphosphate + 2 Oxidized ferredoxin + H2O <=> 1-Hydroxy-2-methyl-2-butenyl 4-diphosphate + 2 Reduced ferredoxin + 2 H+ (R08210, EC 1.17.7.4). Catalysed by 4-hydroxy-3-methylbut-2-en-1-yl diphosphate reductase: BER92_14820.
- Menaquinone <=> Menaquinol. Menaquinone + H+ + NADH <=> Menaquinol + NAD+ (R02964, EC 1.6.5.2). Catalysed by NAD(P)H dehydrogenase (quinone): BER92_04990.
- 2,3-Dihydroxybenzoate <=> Enterochelin. 6 ATP + 3 2,3-Dihydroxybenzoate + 3 L-Serine <=> Enterochelin + 6 AMP + 6 Diphosphate (R07644, EC 6.3.2.14). Catalysed by L-serine---[L-seryl-carrier protein] ligase: BER92_18470.
- Phylloquinol <=> Phylloquinone. Phylloquinone + NADH + H+ <=> Phylloquinol + NAD+ (R03816, EC 1.6.5.2). Catalysed by NAD(P)H dehydrogenase (quinone): BER92_04990.
- L-Valine <=> 3-Methyl-2-oxobutanoic acid. L-Valine + Pyruvate <=> 3-Methyl-2-oxobutanoic acid + L-Alanine (R01215, EC 2.6.1.66). Catalysed by alanine-synthesizing transaminase: BER92_03095.
- L-Valine <=> 3-Methyl-2-oxobutanoic acid. L-Valine + H2O + NAD+ <=> 3-Methyl-2-oxobutanoic acid + Ammonia + NADH + H+ (R01434, EC 1.4.1.9). Catalysed by leucine dehydrogenase: BER92_07095.
- L-Isoleucine <=> (S)-3-Methyl-2-oxopentanoic acid. L-Isoleucine + NAD+ + H2O <=> (S)-3-Methyl-2-oxopentanoic acid + Ammonia + NADH + H+ (R02196, EC 1.4.1.9). Catalysed by leucine dehydrogenase: BER92_07095.
- 2-Oxoglutarate <=> Succinyl-CoA. 2-Oxoglutarate + CoA + NAD+ <=> Succinyl-CoA + CO2 + NADH + H+ (R08549, EC 1.2.1.105). Catalysed by 2-oxoglutarate dehydrogenase E1 component: BER92_08045; dihydrolipoyl dehydrogenase: BER92_08035, BER92_15940; 2-oxoglutarate dehydrogenase E2 component (dihydrolipoamide succinyltransferase): BER92_08040.
- L-Glutamate <=> 2-Oxoglutarate. 2 L-Glutamate + NADP+ <=> L-Glutamine + 2-Oxoglutarate + NADPH + H+ (R00114, EC 1.4.1.13). Catalysed by glutamate synthase (NADPH) large chain: BER92_18910; glutamate synthase (NADPH) small chain: BER92_18905.
- L-Glutamate <=> L-Glutamyl 5-phosphate. ATP + L-Glutamate <=> ADP + L-Glutamyl 5-phosphate (R00239, EC 2.7.2.11). Catalysed by glutamate 5-kinase: BER92_11845.
- L-Glutamate <=> N-Acetyl-L-glutamate. Acetyl-CoA + L-Glutamate <=> CoA + N-Acetyl-L-glutamate (R00259, EC 2.3.1.1). Catalysed by bifunctional N-acetylglutamate synthase/kinase: BER92_11875.
- N-Acetyl-L-glutamate <=> N-Acetyl-L-glutamate 5-phosphate. ATP + N-Acetyl-L-glutamate <=> ADP + N-Acetyl-L-glutamate 5-phosphate (R02649, EC 2.7.2.8). Catalysed by bifunctional N-acetylglutamate synthase/kinase: BER92_11875.
- Uroporphyrinogen I <=> Coproporphyrinogen I. Uroporphyrinogen I <=> Coproporphyrinogen I + 4 CO2 (R04972, EC 4.1.1.37). Catalysed by uroporphyrinogen decarboxylase: BER92_14695.
- Heme <=> Heme O. Heme + H2O + trans,trans-Farnesyl diphosphate <=> Heme O + Diphosphate (R07411, EC 2.5.1.141). Catalysed by heme o synthase: BER92_18260.
- Heme O <=> Heme A. Heme O + H2O + 2 Acceptor <=> Heme A + 2 Reduced acceptor (R07412, EC 1.17.99.9). Catalysed by heme a synthase: BER92_18265.
- 3-Phospho-D-glycerate <=> 3-Phospho-D-glyceroyl phosphate. ATP + 3-Phospho-D-glycerate <=> ADP + 3-Phospho-D-glyceroyl phosphate (R01512, EC 2.7.2.3). Catalysed by phosphoglycerate kinase: BER92_16795.
- 3-Phospho-D-glycerate <=> 3-Phosphonooxypyruvate. 3-Phospho-D-glycerate + NAD+ <=> 3-Phosphonooxypyruvate + NADH + H+ (R01513, EC 1.1.1.95). Catalysed by D-3-phosphoglycerate dehydrogenase / 2-oxoglutarate reductase: BER92_00115, BER92_09290.
- L-Serine <=> Pyruvate. L-Serine <=> Pyruvate + Ammonia (R00220, EC 4.3.1.19). Catalysed by threonine dehydratase: BER92_03325, BER92_17705.
- O-Phospho-L-serine <=> 3-Phosphonooxypyruvate. O-Phospho-L-serine + 2-Oxoglutarate <=> 3-Phosphonooxypyruvate + L-Glutamate (R04173, EC 2.6.1.52). Catalysed by phosphoserine aminotransferase: BER92_12535.
- L-Serine <=> L-Cysteine. L-Serine + Hydrogen sulfide <=> L-Cysteine + H2O (R00891, EC 4.2.1.22). Catalysed by cystathionine beta-synthase: BER92_15700.
- L-Serine <=> L-Cystathionine. L-Serine + L-Homocysteine <=> L-Cystathionine + H2O (R01290, EC 4.2.1.22). Catalysed by cystathionine beta-synthase: BER92_15700.
- L-Cystathionine <=> L-Cysteine. L-Cystathionine + H2O <=> L-Cysteine + Ammonia + 2-Oxobutanoate (R01001, EC 4.4.1.1). Catalysed by cystathionine gamma-lyase: BER92_15695.
- L-Homocysteine <=> L-Methionine. 5-Methyltetrahydrofolate + L-Homocysteine <=> Tetrahydrofolate + L-Methionine (R00946, EC 2.1.1.13). Catalysed by 5-methyltetrahydrofolate--homocysteine methyltransferase: BER92_08180, BER92_08185.
- 2-(2'-Methylthio)ethylmalic acid <=> 3-(2'-Methylthio)ethylmalic acid (R08620, EC 4.2.1.170). Catalysed by 3-isopropylmalate/(R)-2-methylmalate dehydratase large subunit: BER92_03295.
- 2-Oxo-5-methylthiopentanoic acid <=> Homomethionine. 2-Oxo-5-methylthiopentanoic acid + L-Amino acid <=> Homomethionine + 2-Oxo acid (R08622, EC 2.6.1.-). Catalysed by branched-chain amino acid aminotransferase: BER92_04955.
- L-Homocysteine <=> L-Methionine. 5-Methyltetrahydropteroyltri-L-glutamate + L-Homocysteine <=> Tetrahydropteroyltri-L-glutamate + L-Methionine (R04405, EC 2.1.1.14). Catalysed by 5-methyltetrahydropteroyltriglutamate--homocysteine methyltransferase: BER92_16410.
- L-Homocysteine <=> L-Methionine. S-Methyl-L-methionine + L-Homocysteine <=> 2 L-Methionine (R11063, EC 2.1.1.10). Catalysed by homocysteine S-methyltransferase: BER92_12175.
- D-Glycerate <=> 2-Phospho-D-glycerate. D-Glycerate + ATP <=> 2-Phospho-D-glycerate + ADP (R08572, EC 2.7.1.165). Catalysed by glycerate 2-kinase: BER92_19270.
- 2-Phospho-D-glycerate <=> Phosphoenolpyruvate. 2-Phospho-D-glycerate <=> Phosphoenolpyruvate + H2O (R00658, EC 4.2.1.11). Catalysed by enolase 1/2/3: BER92_08745.
- 2-Phospho-D-glycerate <=> 3-Phospho-D-glycerate (R01518, EC 5.4.2.11). Catalysed by 2,3-bisphosphoglycerate-dependent phosphoglycerate mutase: gpmA (BER92_13280).
- Ammonia <=> L-Glutamine. L-Glutamine + H2O <=> L-Glutamate + Ammonia (R00256, EC 6.3.5.5). Catalysed by carbamoyl-phosphate synthase large subunit: BER92_09375; carbamoyl-phosphate synthase small subunit: BER92_09360.
- L-Proline <=> (S)-1-Pyrroline-5-carboxylate. L-Proline + NAD+ <=> (S)-1-Pyrroline-5-carboxylate + NADH + H+ (R01248, EC 1.5.1.2). Catalysed by pyrroline-5-carboxylate reductase: BER92_13460.
- L-Proline <=> (S)-1-Pyrroline-5-carboxylate. L-Proline + NADP+ <=> (S)-1-Pyrroline-5-carboxylate + NADPH + H+ (R01251, EC 1.5.1.2). Catalysed by pyrroline-5-carboxylate reductase: BER92_13460.
- L-Proline <=> (S)-1-Pyrroline-5-carboxylate. L-Proline + Quinone <=> (S)-1-Pyrroline-5-carboxylate + Hydroquinone (R01253, EC 1.5.5.2). Catalysed by RHH-type transcriptional regulator, proline utilization regulon repressor / proline dehydrogenase / delta 1-pyrroline-5-carboxylate dehydrogenase: BER92_18315.
- ATP + Glycerol <=> ADP + sn-Glycerol 3-phosphate (R00847, EC 2.7.1.30). Catalysed by glycerol kinase: BER92_17755.
- CDP-diacylglycerol <=> Phosphatidylserine. CDP-diacylglycerol + L-Serine <=> CMP + Phosphatidylserine (R01800, EC 2.7.8.8). Catalysed by CDP-diacylglycerol---serine O-phosphatidyltransferase: BER92_11700, BER92_15515.
- Phosphatidylserine <=> Phosphatidylethanolamine. Phosphatidylserine <=> Phosphatidylethanolamine + CO2 (R02055, EC 4.1.1.65). Catalysed by phosphatidylserine decarboxylase: BER92_08560.
- Phosphatidate <=> CDP-diacylglycerol. CTP + Phosphatidate <=> Diphosphate + CDP-diacylglycerol (R01799, EC 2.7.7.41). Catalysed by phosphatidate cytidylyltransferase: BER92_06410.
- Phosphatidate <=> 1-Acyl-sn-glycerol 3-phosphate. Phosphatidate + CoA <=> 1-Acyl-sn-glycerol 3-phosphate + Acyl-CoA (R02241, EC 2.3.1.51). Catalysed by 1-acyl-sn-glycerol-3-phosphate acyltransferase: BER92_01695.
- Phosphatidylcholine <=> 1,2-Diacyl-sn-glycerol. Phosphatidylcholine + H2O <=> 1,2-Diacyl-sn-glycerol + Choline phosphate (R01312, EC 3.1.4.3). Catalysed by phospholipase C: BER92_02295.
- 1,2-Diacyl-sn-glycerol <=> Phosphatidate. ATP + 1,2-Diacyl-sn-glycerol <=> ADP + Phosphatidate (R02240, EC 2.7.1.107). Catalysed by diacylglycerol kinase (ATP): BER92_04610.
- Phosphatidylethanolamine <=> 1,2-Diacyl-sn-glycerol. Phosphatidylethanolamine + H2O <=> 1,2-Diacyl-sn-glycerol + Ethanolamine phosphate (R02052, EC 3.1.4.3). Catalysed by phospholipase C: BER92_02295.
- Phosphatidylethanolamine <=> Phosphatidyl-N-methylethanolamine. S-Adenosyl-L-methionine + Phosphatidylethanolamine <=> S-Adenosyl-L-homocysteine + Phosphatidyl-N-methylethanolamine (R02056, EC 2.1.1.17). Catalysed by phosphatidylethanolamine/phosphatidyl-N-methylethanolamine N-methyltransferase: BER92_01895.
- Phosphatidyl-N-methylethanolamine <=> Phosphatidyl-N-dimethylethanolamine. S-Adenosyl-L-methionine + Phosphatidyl-N-methylethanolamine <=> S-Adenosyl-L-homocysteine + Phosphatidyl-N-dimethylethanolamine (R03424, EC 2.1.1.71). Catalysed by phosphatidylethanolamine/phosphatidyl-N-methylethanolamine N-methyltransferase: BER92_01895.
- Phosphatidyl-N-dimethylethanolamine <=> Phosphatidylcholine. S-Adenosyl-L-methionine + Phosphatidyl-N-dimethylethanolamine <=> S-Adenosyl-L-homocysteine + Phosphatidylcholine (R01320, EC 2.1.1.71). Catalysed by phosphatidylethanolamine/phosphatidyl-N-methylethanolamine N-methyltransferase: BER92_01895.
- ADP <=> ATP. ATP + NDP <=> ADP + Nucleoside triphosphate (R00331, EC 2.7.4.6). Catalysed by nucleoside-diphosphate kinase: BER92_10095.
- L-Glutamate 5-semialdehyde <=> L-Glutamyl 5-phosphate. L-Glutamate 5-semialdehyde + Orthophosphate + NADP+ <=> L-Glutamyl 5-phosphate + NADPH + H+ (R03313, EC 1.2.1.41). Catalysed by glutamate-5-semialdehyde dehydrogenase: BER92_11840.
- N-Acetyl-L-glutamate 5-semialdehyde <=> N-Acetyl-L-glutamate 5-phosphate. N-Acetyl-L-glutamate 5-semialdehyde + Orthophosphate + NADP+ <=> N-Acetyl-L-glutamate 5-phosphate + NADPH + H+ (R03443, EC 1.2.1.38). Catalysed by N-acetyl-gamma-glutamyl-phosphate reductase: BER92_11865.
- S-Adenosylmethioninamine + Putrescine <=> Spermidine. S-Adenosylmethioninamine + Putrescine <=> 5'-Methylthioadenosine + Spermidine (R01920, EC 2.5.1.16). Catalysed by spermidine synthase: BER92_01615.
- sn-Glycerol 3-phosphate <=> Glycerone phosphate. sn-Glycerol 3-phosphate + NAD+ <=> Glycerone phosphate + NADH + H+ (R00842, EC 1.1.1.94). Catalysed by glycerol-3-phosphate dehydrogenase (NAD(P)+): BER92_02090.
- sn-Glycerol 3-phosphate <=> Glycerone phosphate. sn-Glycerol 3-phosphate + NADP+ <=> Glycerone phosphate + NADPH + H+ (R00844, EC 1.1.1.94). Catalysed by glycerol-3-phosphate dehydrogenase (NAD(P)+): BER92_02090.
- sn-Glycerol 3-phosphate <=> Glycerone phosphate. sn-Glycerol 3-phosphate + FAD <=> Glycerone phosphate + FADH2 (R00848, EC 1.1.5.3). Catalysed by glycerol-3-phosphate dehydrogenase: BER92_17745.
- sn-Glycerol 3-phosphate <=> 1-Acyl-sn-glycerol 3-phosphate. sn-Glycerol 3-phosphate + Acyl-CoA <=> 1-Acyl-sn-glycerol 3-phosphate + CoA (R00851, EC 2.3.1.15). Catalysed by glycerol-3-phosphate O-acyltransferase: BER92_00400.
- D-Ribulose 5-phosphate <=> D-Xylulose 5-phosphate (R01529, EC 5.1.3.1). Catalysed by ribulose-phosphate 3-epimerase: BER92_18055.
- 2-Polyprenyl-6-methoxyphenol <=> 2-Polyprenyl-6-methoxy-1,4-benzoquinone. 2-Polyprenyl-6-methoxyphenol + Oxygen <=> 2-Polyprenyl-6-methoxy-1,4-benzoquinone + H2O (R08773, EC 1.14.13.-). Catalysed by 2-octaprenyl-6-methoxyphenol hydroxylase: BER92_04770.
- 2-Polyprenyl-6-methoxy-1,4-benzoquinone <=> 2-Polyprenyl-3-methyl-6-methoxy-1,4-benzoquinone. 2-Polyprenyl-6-methoxy-1,4-benzoquinone + S-Adenosyl-L-methionine <=> 2-Polyprenyl-3-methyl-6-methoxy-1,4-benzoquinone + S-Adenosyl-L-homocysteine (R08774). Catalysed by demethylmenaquinone methyltransferase / 2-methoxy-6-polyprenyl-1,4-benzoquinol methylase: BER92_02715.
- 2-Polyprenyl-3-methyl-6-methoxy-1,4-benzoquinone <=> 2-Polyprenyl-3-methyl-5-hydroxy-6-methoxy-1,4-benzoquinone. 2-Polyprenyl-3-methyl-6-methoxy-1,4-benzoquinone + Reduced acceptor + Oxygen <=> 2-Polyprenyl-3-methyl-5-hydroxy-6-methoxy-1,4-benzoquinone + Acceptor + H2O (R08775, EC 1.14.13.-). Catalysed by 3-demethoxyubiquinol 3-hydroxylase: BER92_04775; 3-demethoxyubiquinol 3-hydroxylase: BER92_17945.
- D-Fructose 6-phosphate <=> D-Fructose 1,6-bisphosphate. ATP + D-Fructose 6-phosphate <=> ADP + D-Fructose 1,6-bisphosphate (R00756, EC 2.7.1.11). Catalysed by ATP-dependent phosphofructokinase / diphosphate-dependent phosphofructokinase: BER92_03420.
- D-Fructose 1,6-bisphosphate <=> Glycerone phosphate + D-Glyceraldehyde 3-phosphate (R01068, EC 4.1.2.13). Catalysed by fructose-bisphosphate aldolase, class I: BER92_16780.
- D-Glyceraldehyde 3-phosphate <=> Glycerone phosphate (R01015, EC 5.3.1.1). Catalysed by triosephosphate isomerase (TIM): BER92_07225.
- D-Glyceraldehyde 3-phosphate <=> 3-Phospho-D-glyceroyl phosphate. D-Glyceraldehyde 3-phosphate + Orthophosphate + NAD+ <=> 3-Phospho-D-glyceroyl phosphate + NADH + H+ (R01061, EC 1.2.1.12). Catalysed by glyceraldehyde 3-phosphate dehydrogenase (phosphorylating): BER92_16890.
- D-Glyceraldehyde 3-phosphate + D-Fructose 6-phosphate <=> D-Erythrose 4-phosphate + D-Xylulose 5-phosphate. D-Fructose 6-phosphate + D-Glyceraldehyde 3-phosphate <=> D-Erythrose 4-phosphate + D-Xylulose 5-phosphate (R01067, EC 2.2.1.1). Catalysed by transketolase: BER92_16960.
- D-Glyceraldehyde 3-phosphate + Sedoheptulose 7-phosphate <=> D-Xylulose 5-phosphate + D-Ribose 5-phosphate. Sedoheptulose 7-phosphate + D-Glyceraldehyde 3-phosphate <=> D-Ribose 5-phosphate + D-Xylulose 5-phosphate (R01641, EC 2.2.1.1). Catalysed by transketolase: BER92_16960.
- D-Ribose 5-phosphate <=> 5-Phospho-alpha-D-ribose 1-diphosphate. ATP + D-Ribose 5-phosphate <=> AMP + 5-Phospho-alpha-D-ribose 1-diphosphate (R01049, EC 2.7.6.1). Catalysed by ribose-phosphate pyrophosphokinase: BER92_05055.
- D-Ribose 5-phosphate <=> D-Ribulose 5-phosphate (R01056, EC 5.3.1.6). Catalysed by ribose 5-phosphate isomerase A: BER92_03505.
- D-Glyceraldehyde 3-phosphate + Sedoheptulose 7-phosphate <=> D-Erythrose 4-phosphate + D-Fructose 6-phosphate. Sedoheptulose 7-phosphate + D-Glyceraldehyde 3-phosphate <=> D-Erythrose 4-phosphate + D-Fructose 6-phosphate (R08575, EC 2.2.1.2). Catalysed by transaldolase: BER92_04865.
- D-Fructose 6-phosphate <=> D-Fructose 1,6-bisphosphate. D-Fructose 1,6-bisphosphate + H2O <=> D-Fructose 6-phosphate + Orthophosphate (R00762, EC 3.1.3.11). Catalysed by fructose-1,6-bisphosphatase I: BER92_01980.
- D-Fructose 6-phosphate <=> D-Fructose 1,6-bisphosphate. Diphosphate + D-Fructose 6-phosphate <=> Orthophosphate + D-Fructose 1,6-bisphosphate (R00764, EC 2.7.1.90). Catalysed by ATP-dependent phosphofructokinase / diphosphate-dependent phosphofructokinase: BER92_03420.
- 2-Oxoadipate <=> Glutaryl-CoA. 2-Oxoadipate + CoA + NAD+ <=> Glutaryl-CoA + CO2 + NADH + H+ (R01933, EC 1.2.1.-). Catalysed by dihydrolipoyl dehydrogenase: BER92_08035, BER92_15940; 2-oxoglutarate dehydrogenase E2 component (dihydrolipoamide succinyltransferase): BER92_08040.
- Indole <=> L-Tryptophan. L-Serine + Indole <=> L-Tryptophan + H2O (R00674, EC 4.2.1.20). Catalysed by tryptophan synthase alpha chain: BER92_07180; tryptophan synthase beta chain: BER92_07175.
- S-Adenosyl-L-methionine <=> S-Adenosylmethioninamine. S-Adenosyl-L-methionine + H+ <=> S-Adenosylmethioninamine + CO2 (R00178, EC 4.1.1.50). Catalysed by S-adenosylmethionine decarboxylase: BER92_17955.
- L-Arginine <=> Urea + L-Ornithine. L-Arginine + H2O <=> L-Ornithine + Urea (R00551, EC 3.5.3.1). Catalysed by arginase: BER92_01350.
- L-Arginine <=> Agmatine. L-Arginine <=> Agmatine + CO2 (R00566, EC 4.1.1.19). Catalysed by arginine decarboxylase: BER92_01620.
- Prephenate <=> 3-(4-Hydroxyphenyl)pyruvate. Prephenate + NAD+ <=> 3-(4-Hydroxyphenyl)pyruvate + CO2 + NADH + H+ (R01728, EC 1.3.1.12). Catalysed by prephenate dehydrogenase: BER92_07985.
- Isocitrate <=> 2-Oxoglutarate. Isocitrate + NAD+ <=> 2-Oxoglutarate + CO2 + NADH + H+ (R00709, EC 1.1.1.41). Catalysed by isocitrate dehydrogenase (NAD+): BER92_15280.
- Isocitrate <=> Oxalosuccinate. Isocitrate + NADP+ <=> Oxalosuccinate + NADPH + H+ (R01899, EC 1.1.1.42). Catalysed by isocitrate dehydrogenase: BER92_00255.
- Oxalosuccinate <=> 2-Oxoglutarate. Oxalosuccinate <=> 2-Oxoglutarate + CO2 (R00268, EC 1.1.1.42). Catalysed by isocitrate dehydrogenase: BER92_00255.
- (S)-Malate <=> Fumarate. (S)-Malate <=> Fumarate + H2O (R01082, EC 4.2.1.2). Catalysed by fumarate hydratase, class I: BER92_06630; fumarate hydratase, class II: aspA (BER92_08065).
- D-Glucose 1-phosphate <=> alpha-D-Glucose 6-phosphate (R00959, EC 5.4.2.2). Catalysed by phosphomannomutase / phosphoglucomutase: BER92_15585, BER92_18405.
- alpha-D-Glucose 6-phosphate <=> beta-D-Glucose 6-phosphate (R02739, EC 5.1.3.15, 5.3.1.9). Catalysed by glucose-6-phosphate 1-epimerase: BER92_19070; glucose-6-phosphate isomerase: BER92_10820.
- beta-D-Glucose 6-phosphate <=> D-Glucono-1,5-lactone 6-phosphate. beta-D-Glucose 6-phosphate + NADP+ <=> D-Glucono-1,5-lactone 6-phosphate + NADPH + H+ (R02736, EC 1.1.1.363, 1.1.1.49). Catalysed by glucose-6-phosphate 1-dehydrogenase: BER92_01775, BER92_11585.
- D-Glucono-1,5-lactone 6-phosphate <=> 6-Phospho-D-gluconate. D-Glucono-1,5-lactone 6-phosphate + H2O <=> 6-Phospho-D-gluconate (R02035, EC 3.1.1.31). Catalysed by 6-phosphogluconolactonase: BER92_11595.
- 6-Phospho-D-gluconate <=> D-Ribulose 5-phosphate. 6-Phospho-D-gluconate + NADP+ <=> D-Ribulose 5-phosphate + CO2 + NADPH + H+ (R01528, EC 1.1.1.44). Catalysed by 6-phosphogluconate dehydrogenase: BER92_02870.
- 6-Phospho-D-gluconate <=> D-Ribulose 5-phosphate. 6-Phospho-D-gluconate + NAD+ <=> D-Ribulose 5-phosphate + CO2 + NADH + H+ (R10221, EC 1.1.1.343). Catalysed by 6-phosphogluconate dehydrogenase: BER92_02870.
- beta-D-Glucose 6-phosphate <=> D-Glucono-1,5-lactone 6-phosphate. beta-D-Glucose 6-phosphate + NAD+ <=> D-Glucono-1,5-lactone 6-phosphate + NADH + H+ (R10907, EC 1.1.1.363). Catalysed by glucose-6-phosphate 1-dehydrogenase: BER92_01775, BER92_11585.
- alpha-D-Glucose 6-phosphate <=> beta-D-Fructose 6-phosphate (R02740, EC 5.3.1.9). Catalysed by glucose-6-phosphate isomerase: BER92_10820.
- alpha-D-Glucose 6-phosphate <=> D-Fructose 6-phosphate (R13199, EC 5.3.1.9). Catalysed by glucose-6-phosphate isomerase: BER92_10820.
- D-Glucose 1-phosphate <=> D-Glucose 6-phosphate (R08639, EC 5.4.2.2). Catalysed by phosphomannomutase / phosphoglucomutase: BER92_15585, BER92_18405.
- D-Glucose 6-phosphate <=> D-Glucose. ATP + D-Glucose <=> ADP + D-Glucose 6-phosphate (R00299, EC 2.7.1.2). Catalysed by glucokinase: BER92_11590, BER92_13745.
- D-Glucono-1,5-lactone <=> D-Gluconic acid. D-Glucono-1,5-lactone + H2O <=> D-Gluconic acid (R01519, EC 3.1.1.17). Catalysed by gluconolactonase: BER92_04810, BER92_17465.
- D-Gluconic acid <=> 6-Phospho-D-gluconate. ATP + D-Gluconic acid <=> ADP + 6-Phospho-D-gluconate (R01737, EC 2.7.1.12). Catalysed by gluconokinase: BER92_01080.
- D-Glucose 6-phosphate <=> D-Fructose 6-phosphate (R00771, EC 5.3.1.9). Catalysed by glucose-6-phosphate isomerase: BER92_10820.
- 1D-myo-Inositol 3-phosphate <=> myo-Inositol. 1D-myo-Inositol 3-phosphate + H2O <=> myo-Inositol + Orthophosphate (R01187, EC 3.1.3.25). Catalysed by myo-inositol-1(or 4)-monophosphatase: BER92_12005.
- Starch <=> D-Glucose 1-phosphate. Starch + Orthophosphate <=> Amylose + D-Glucose 1-phosphate (R02111, EC 2.4.1.1). Catalysed by 4-alpha-glucanotransferase: BER92_17590.
- Starch <=> Maltose + Dextrin. Starch <=> Dextrin + Maltose (R02112, EC 3.2.1.1). Catalysed by maltose alpha-D-glucosyltransferase / alpha-amylase: BER92_18810.
- Maltodextrin <=> Maltose. Maltodextrin + H2O <=> Maltose (R11262, EC 3.2.1.1). Catalysed by maltose alpha-D-glucosyltransferase / alpha-amylase: BER92_18810.
- alpha,alpha-Trehalose <=> D-Glucose. alpha,alpha-Trehalose + H2O <=> 2 D-Glucose (R00010, EC 3.2.1.28). Catalysed by alpha,alpha-trehalase: treA (BER92_02540).
- L-Homoserine <=> O-Succinyl-L-homoserine. Succinyl-CoA + L-Homoserine <=> CoA + O-Succinyl-L-homoserine (R01777, EC 2.3.1.46). Catalysed by homoserine O-acetyltransferase/O-succinyltransferase: BER92_05825, BER92_08835; homoserine O-succinyltransferase/O-acetyltransferase: BER92_18030.
- O-Succinyl-L-homoserine <=> Succinate + L-Cystathionine. O-Succinyl-L-homoserine + L-Cysteine <=> L-Cystathionine + Succinate (R03260, EC 2.5.1.48). Catalysed by cystathionine gamma-synthase: BER92_05830.
- Succinate <=> Succinyl-CoA. ATP + Succinate + CoA <=> ADP + Orthophosphate + Succinyl-CoA (R00405, EC 6.2.1.5). Catalysed by succinyl-CoA synthetase alpha subunit: BER92_03940; succinyl-CoA synthetase beta subunit: BER92_03935.
- Succinate <=> Fumarate. Quinone + Succinate <=> Hydroquinone + Fumarate (R02164, EC 1.3.5.1). Catalysed by succinate dehydrogenase flavoprotein subunit: BER92_11560; succinate dehydrogenase iron-sulfur subunit: BER92_11550; succinate dehydrogenase cytochrome b subunit: BER92_11570; succinate dehydrogenase membrane anchor subunit: BER92_11565.
- Succinate <=> Succinyl-CoA. Succinyl-CoA + Acetate <=> Acetyl-CoA + Succinate (R10343, EC 2.8.3.18). Catalysed by succinyl-CoA:acetate CoA-transferase: BER92_17475.
- L-Threonine <=> 2-Oxobutanoate. L-Threonine <=> 2-Oxobutanoate + Ammonia (R00996, EC 4.3.1.19). Catalysed by threonine dehydratase: BER92_03325, BER92_17705.
- beta-Citronellol <=> (R)-(+)-Citronellal. beta-Citronellol + NAD+ <=> (R)-(+)-Citronellal + NADH + H+ (R10125, EC 1.1.1.-). Catalysed by citronellol/citronellal dehydrogenase: BER92_03455.
- Penicillin <=> 6-Aminopenicillanate. Penicillin + H2O <=> Carboxylate + 6-Aminopenicillanate (R02170, EC 3.5.1.11). Catalysed by penicillin G amidase: BER92_06515.
- Fe-coproporphyrin III <=> Coproporphyrin III. Fe-coproporphyrin III + 2 H+ <=> Coproporphyrin III + Fe2+ (R11329, EC 4.99.1.9). Catalysed by protoporphyrin/coproporphyrin ferrochelatase: BER92_18970.
- Aminofructose 6-phosphate <=> Iminoerythrose 4-phosphate. Aminofructose 6-phosphate + D-Ribose 5-phosphate <=> Iminoerythrose 4-phosphate + Sedoheptulose 7-phosphate (R06590, EC 2.2.1.1). Catalysed by transketolase: BER92_16960.
- AMP <=> ADP. ATP + AMP <=> 2 ADP (R00127, EC 2.7.4.3). Catalysed by adenylate kinase: BER92_03425.
- IMP <=> 1-(5'-Phosphoribosyl)-5-formamido-4-imidazolecarboxamide. IMP + H2O <=> 1-(5'-Phosphoribosyl)-5-formamido-4-imidazolecarboxamide (R01127, EC 3.5.4.10). Catalysed by phosphoribosylaminoimidazolecarboxamide formyltransferase / IMP cyclohydrolase: BER92_16305.
- IMP <=> Xanthosine 5'-phosphate. IMP + NAD+ + H2O <=> Xanthosine 5'-phosphate + NADH + H+ (R01130, EC 1.1.1.205). Catalysed by IMP dehydrogenase: BER92_09085.
- Xanthosine 5'-phosphate <=> Xanthine. Xanthosine 5'-phosphate + Diphosphate <=> Xanthine + 5-Phospho-alpha-D-ribose 1-diphosphate (R02142, EC 2.4.2.8). Catalysed by hypoxanthine phosphoribosyltransferase: BER92_07020.
- Xanthosine 5'-phosphate <=> Xanthosine. Xanthosine 5'-phosphate + H2O <=> Xanthosine + Orthophosphate (R02719, EC 3.1.3.5). Catalysed by 5'-nucleotidase: BER92_08365; 5'/3'-nucleotidase: BER92_08775.
- L-Asparagine <=> L-Aspartate. L-Asparagine + H2O <=> L-Aspartate + Ammonia (R00485, EC 3.5.1.1). Catalysed by L-asparaginase: BER92_04980.
- Sulfate <=> Adenylyl sulfate. ATP + Sulfate <=> Diphosphate + Adenylyl sulfate (R00529, EC 2.7.7.4). Catalysed by bifunctional enzyme CysN/CysC: BER92_16710; sulfate adenylyltransferase subunit 2: BER92_16715.
- L-Asparagine <=> L-Aspartate. ATP + L-Aspartate + L-Glutamine + H2O <=> AMP + Diphosphate + L-Asparagine + L-Glutamate (R00578, EC 6.3.5.4). Catalysed by asparagine synthase (glutamine-hydrolysing): asnB (BER92_06500), BER92_06700.
- N-Acetylornithine <=> L-Ornithine. N-Acetylornithine + H2O <=> Acetate + L-Ornithine (R00669, EC 3.5.1.16). Catalysed by acetylornithine deacetylase: BER92_11880.
- Ethanol <=> Acetaldehyde. Ethanol + NADP+ <=> Acetaldehyde + NADPH + H+ (R00746, EC 1.1.1.2). Catalysed by alcohol dehydrogenase (NADP+): BER92_18900.
- Ethanol <=> Acetaldehyde. Ethanol + NAD+ <=> Acetaldehyde + NADH + H+ (R00754, EC 1.1.1.1). Catalysed by alcohol dehydrogenase: BER92_02455; S-(hydroxymethyl)glutathione dehydrogenase / alcohol dehydrogenase: BER92_02985.
- 5-Phosphoribosylamine <=> 5-Phospho-alpha-D-ribose 1-diphosphate. 5-Phosphoribosylamine + Diphosphate + L-Glutamate <=> L-Glutamine + 5-Phospho-alpha-D-ribose 1-diphosphate + H2O (R01072, EC 2.4.2.14). Catalysed by amidophosphoribosyltransferase: BER92_15360.
- L-Leucine <=> 4-Methyl-2-oxopentanoate. L-Leucine + H2O + NAD+ <=> 4-Methyl-2-oxopentanoate + Ammonia + NADH + H+ (R01088, EC 1.4.1.9). Catalysed by leucine dehydrogenase: BER92_07095.
- L-Leucine <=> 4-Methyl-2-oxopentanoate. L-Leucine + 2-Oxoglutarate <=> 4-Methyl-2-oxopentanoate + L-Glutamate (R01090, EC 2.6.1.42). Catalysed by branched-chain amino acid aminotransferase: BER92_04955.
- Butanoyl-CoA <=> Crotonoyl-CoA. Butanoyl-CoA + NAD+ <=> Crotonoyl-CoA + NADH + H+ (R01171, EC 1.3.1.44). Catalysed by enoyl-[acyl-carrier protein] reductase / trans-2-enoyl-CoA reductase (NAD+): BER92_01940.
- alpha-D-Glucose <=> beta-D-Glucose (R01602, EC 5.1.3.3). Catalysed by aldose 1-epimerase: BER92_05895.
- beta-D-Glucose <=> beta-D-Glucose 6-phosphate. ATP + beta-D-Glucose <=> ADP + beta-D-Glucose 6-phosphate (R01600, EC 2.7.1.2). Catalysed by glucokinase: BER92_11590, BER92_13745.
- alpha-D-Glucose <=> alpha-D-Glucose 6-phosphate. ATP + alpha-D-Glucose <=> ADP + alpha-D-Glucose 6-phosphate (R01786, EC 2.7.1.2). Catalysed by glucokinase: BER92_11590, BER92_13745.
- (S)-3-Hydroxybutanoyl-CoA <=> Acetoacetyl-CoA. (S)-3-Hydroxybutanoyl-CoA + NAD+ <=> Acetoacetyl-CoA + NADH + H+ (R01975, EC 1.1.1.35). Catalysed by 3-hydroxyacyl-CoA dehydrogenase / enoyl-CoA hydratase / 3-hydroxybutyryl-CoA epimerase: BER92_06790.
- N-Acetylornithine <=> N-Acetyl-L-glutamate 5-semialdehyde. N-Acetylornithine + 2-Oxoglutarate <=> N-Acetyl-L-glutamate 5-semialdehyde + L-Glutamate (R02283, EC 2.6.1.11). Catalysed by acetylornithine/N-succinyldiaminopimelate aminotransferase: BER92_03475.
- Prunasin <=> Mandelonitrile. Prunasin + H2O <=> Mandelonitrile + D-Glucose (R02558, EC 3.2.1.21). Catalysed by beta-glucosidase: BER92_10775, BER92_13775, BER92_18215.
- Prunasin <=> Amygdalin. Prunasin + D-Glucose <=> Amygdalin + H2O (R02985, EC 3.2.1.21). Catalysed by beta-glucosidase: BER92_10775, BER92_13775, BER92_18215.
- (S)-3-Hydroxybutanoyl-CoA <=> Crotonoyl-CoA. (S)-3-Hydroxybutanoyl-CoA <=> Crotonoyl-CoA + H2O (R03026, EC 4.2.1.17). Catalysed by 3-hydroxyacyl-CoA dehydrogenase / enoyl-CoA hydratase / 3-hydroxybutyryl-CoA epimerase: BER92_06790.
- Links (S)-2-Methylbutanoyl-CoA and CoA. (S)-2-Methylbutanoyl-CoA + Enzyme N6-(dihydrolipoyl)lysine <=> CoA + [Dihydrolipoyllysine-residue (2-methylpropanoyl)transferase] S-(2-methylbutanoyl)dihydrolipoyllysine (R03174, EC 2.3.1.168). Catalysed by 2-oxoisovalerate dehydrogenase E2 component (dihydrolipoyl transacylase): BER92_00520.
- 5-Phosphoribosylamine <=> 5'-Phosphoribosylglycinamide. ATP + 5-Phosphoribosylamine + Glycine <=> ADP + Orthophosphate + 5'-Phosphoribosylglycinamide (R04144, EC 6.3.4.13). Catalysed by phosphoribosylamine---glycine ligase: BER92_16310.
- 5'-Phosphoribosylglycinamide <=> 5'-Phosphoribosyl-N-formylglycinamide. 10-Formyltetrahydrofolate + 5'-Phosphoribosylglycinamide <=> Tetrahydrofolate + 5'-Phosphoribosyl-N-formylglycinamide (R04325, EC 2.1.2.2). Catalysed by phosphoribosylglycinamide formyltransferase 1: BER92_13610.
- 5'-Phosphoribosyl-N-formylglycinamide <=> 2-(Formamido)-N1-(5'-phosphoribosyl)acetamidine. ATP + 5'-Phosphoribosyl-N-formylglycinamide + L-Glutamine + H2O <=> ADP + Orthophosphate + 2-(Formamido)-N1-(5'-phosphoribosyl)acetamidine + L-Glutamate (R04463, EC 6.3.5.3). Catalysed by phosphoribosylformylglycinamidine synthase: BER92_04335.
- 2-(Formamido)-N1-(5'-phosphoribosyl)acetamidine <=> Aminoimidazole ribotide. ATP + 2-(Formamido)-N1-(5'-phosphoribosyl)acetamidine <=> ADP + Orthophosphate + Aminoimidazole ribotide (R04208, EC 6.3.3.1). Catalysed by phosphoribosylformylglycinamidine cyclo-ligase: BER92_13605.
- Aminoimidazole ribotide <=> 5-Carboxyamino-1-(5-phospho-D-ribosyl)imidazole. ATP + Aminoimidazole ribotide + HCO3- <=> ADP + Orthophosphate + 5-Carboxyamino-1-(5-phospho-D-ribosyl)imidazole (R07404, EC 6.3.4.18). Catalysed by 5-(carboxyamino)imidazole ribonucleotide synthase: BER92_07380.
- 5-Carboxyamino-1-(5-phospho-D-ribosyl)imidazole <=> 1-(5-Phospho-D-ribosyl)-5-amino-4-imidazolecarboxylate (R07405, EC 5.4.99.18). Catalysed by 5-(carboxyamino)imidazole ribonucleotide mutase: BER92_07375.
- 1-(5-Phospho-D-ribosyl)-5-amino-4-imidazolecarboxylate <=> 1-(5'-Phosphoribosyl)-5-amino-4-(N-succinocarboxamide)-imidazole. ATP + 1-(5-Phospho-D-ribosyl)-5-amino-4-imidazolecarboxylate + L-Aspartate <=> ADP + Orthophosphate + 1-(5'-Phosphoribosyl)-5-amino-4-(N-succinocarboxamide)-imidazole (R04591, EC 6.3.2.6). Catalysed by phosphoribosylaminoimidazole-succinocarboxamide synthase: BER92_18070.
- 1-(5'-Phosphoribosyl)-5-amino-4-(N-succinocarboxamide)-imidazole <=> 1-(5'-Phosphoribosyl)-5-amino-4-imidazolecarboxamide. 1-(5'-Phosphoribosyl)-5-amino-4-(N-succinocarboxamide)-imidazole <=> Fumarate + 1-(5'-Phosphoribosyl)-5-amino-4-imidazolecarboxamide (R04559, EC 4.3.2.2). Catalysed by adenylosuccinate lyase: BER92_08060.
- 1-(5'-Phosphoribosyl)-5-amino-4-imidazolecarboxamide <=> 1-(5'-Phosphoribosyl)-5-formamido-4-imidazolecarboxamide. 10-Formyltetrahydrofolate + 1-(5'-Phosphoribosyl)-5-amino-4-imidazolecarboxamide <=> Tetrahydrofolate + 1-(5'-Phosphoribosyl)-5-formamido-4-imidazolecarboxamide (R04560, EC 2.1.2.3). Catalysed by phosphoribosylaminoimidazolecarboxamide formyltransferase / IMP cyclohydrolase: BER92_16305.
- 5'-Phosphoribosylglycinamide <=> 5'-Phosphoribosyl-N-formylglycinamide. Formate + ATP + 5'-Phosphoribosylglycinamide <=> ADP + Orthophosphate + 5'-Phosphoribosyl-N-formylglycinamide (R06974, EC 6.3.1.21). Catalysed by phosphoribosylglycinamide formyltransferase 2: BER92_14940.
- (2S,3S)-3-Hydroxy-2-methylbutanoyl-CoA <=> 2-Methylacetoacetyl-CoA. (2S,3S)-3-Hydroxy-2-methylbutanoyl-CoA + NAD+ <=> 2-Methylacetoacetyl-CoA + NADH + H+ (R04203, EC 1.1.1.35). Catalysed by 3-hydroxyacyl-CoA dehydrogenase / enoyl-CoA hydratase / 3-hydroxybutyryl-CoA epimerase: BER92_06790.
- (2S,3S)-3-Hydroxy-2-methylbutanoyl-CoA <=> 2-Methylbut-2-enoyl-CoA. (2S,3S)-3-Hydroxy-2-methylbutanoyl-CoA <=> 2-Methylbut-2-enoyl-CoA + H2O (R04204, EC 4.2.1.17). Catalysed by 3-hydroxyacyl-CoA dehydrogenase / enoyl-CoA hydratase / 3-hydroxybutyryl-CoA epimerase: BER92_06790.
- 2-Octaprenyl-6-methoxy-1,4-benzoquinone <=> 2-Octaprenyl-3-methyl-6-methoxy-1,4-benzoquinone. 2-Octaprenyl-6-methoxy-1,4-benzoquinone + S-Adenosyl-L-methionine <=> 2-Octaprenyl-3-methyl-6-methoxy-1,4-benzoquinone + S-Adenosyl-L-homocysteine (R04990). Catalysed by demethylmenaquinone methyltransferase / 2-methoxy-6-polyprenyl-1,4-benzoquinol methylase: BER92_02715.
- 2-Octaprenyl-3-methyl-5-hydroxy-6-methoxy-1,4-benzoquinone <=> Ubiquinone-8. 2-Octaprenyl-3-methyl-5-hydroxy-6-methoxy-1,4-benzoquinone + S-Adenosyl-L-methionine <=> Ubiquinone-8 + S-Adenosyl-L-homocysteine (R05614, EC 2.1.1.64). Catalysed by 2-polyprenyl-6-hydroxyphenyl methylase / 3-demethylubiquinone-9 3-methyltransferase: BER92_11975.
- UDP-glucose <=> D-Glucose 1-phosphate. UTP + D-Glucose 1-phosphate <=> Diphosphate + UDP-glucose (R00289, EC 2.7.7.9). Catalysed by UTP--glucose-1-phosphate uridylyltransferase: BER92_09040.
- D-Fructose <=> D-Fructose 6-phosphate. ATP + D-Fructose <=> ADP + D-Fructose 6-phosphate (R00760, EC 2.7.1.4). Catalysed by fructokinase: BER92_08170.
- UDP-glucose <=> alpha,alpha'-Trehalose 6-phosphate. UDP-glucose + alpha-D-Glucose 6-phosphate <=> UDP + alpha,alpha'-Trehalose 6-phosphate (R02737, EC 2.4.1.15). Catalysed by trehalose 6-phosphate synthase: BER92_03985.
- alpha,alpha'-Trehalose 6-phosphate <=> alpha,alpha-Trehalose. alpha,alpha'-Trehalose 6-phosphate + H2O <=> alpha,alpha-Trehalose + Orthophosphate (R02778, EC 3.1.3.12). Catalysed by trehalose 6-phosphate phosphatase: BER92_03995.
- (S)-3-Methyl-2-oxopentanoic acid + Enzyme N6-(lipoyl)lysine <=> [Dihydrolipoyllysine-residue (2-methylpropanoyl)transferase] S-(2-methylbutanoyl)dihydrolipoyllysine + CO2 (R04225, EC 1.2.4.4). Catalysed by 2-oxoisovalerate dehydrogenase E1 component subunit alpha: BER92_00535; 2-oxoisovalerate dehydrogenase E1 component subunit beta: BER92_00530.
- Enzyme N6-(dihydrolipoyl)lysine + NAD+ <=> Enzyme N6-(lipoyl)lysine + NADH + H+ (R07618, EC 1.8.1.4). Catalysed by dihydrolipoyl dehydrogenase: BER92_08035, BER92_15940.

## Other genes on the map
- BER92_08990: acyltransferase [K12251; EC 3.5.1.53]
- BER92_15140: iron transporter [K28704; EC 6.3.2.-]
- BER92_15145: diaminopimelate decarboxylase [K28705; EC 4.1.1.-]

## Modules complete in this genome
- Valine/isoleucine biosynthesis, pyruvate => valine / 2-oxobutanoate => isoleucine (M00019)
- Shikimate pathway, phosphoenolpyruvate + erythrose-4P => chorismate (M00022)
- Tryptophan biosynthesis, chorismate => tryptophan (M00023)
- Phenylalanine biosynthesis, chorismate => phenylpyruvate => phenylalanine (M00024)
- Riboflavin biosynthesis, plants and bacteria, GTP => riboflavin/FMN/FAD (M00125)
- Histidine biosynthesis, PRPP => histidine (M00026)
- Pantothenate biosynthesis, valine/L-aspartate => pantothenate (M00119)
- Threonine biosynthesis, aspartate => homoserine => threonine (M00018)
- Heme biosynthesis, plants and bacteria, glutamate => heme (M00121)
- Leucine biosynthesis, 2-oxoisovalerate => 2-oxoisocaproate (M00432)
- Siroheme biosynthesis, glutamyl-tRNA => siroheme (M00846)
- dTDP-L-Rha biosynthesis, Glc-1P => dTDP-L-Rha (M00793)
